polyphosphate metabolism in Bifidobacterium adolescentis
Subsystem of protein (wtscott31/megasphaera-mjr8396c-gem), a genome-scale metabolic model of Bifidobacterium adolescentis. It holds 3 reactions and 3 genes.

1. polyphosphate kinase (rxn00104_c0), EC 2.7.4.1
   PPi + ATP <=> ADP + Triphosphate  (cytosol)
   Genes: WP_003807470.1

2. Guanosine 3'-diphosphate 5'-triphosphate 5'-phosphohydrolase (rxn02449_c0), EC 3.6.1.11
   H2O + Guanosine 5'-triphosphate,3'-diphosphate => Phosphate + H+ + Guanosine 3',5'-bis(diphosphate)  (cytosol)
   Genes: WP_038444368.1 or WP_038445212.1

3. polyphosphate kinase (rxn09176_c0), EC 2.7.4.1
   Phosphate + ATP => PPi + ADP  (cytosol)
   Genes: WP_003807470.1